Folate metabolism in Helicobacter pylori Hp A 17
Subsystem of AGORA2 Helicobacter pylori Hp A 17, a genome-scale metabolic model of Helicobacter pylori Hp A 17, version 2.01. It holds 25 reactions and 20 genes.
Reactions are grouped by the subsystem they have in other AGORA2 strains.

1. 4-amino-4-deoxychorismate synthase, EC 2.6.1.85
   chorismate + L-glutamine -> 4-amino-4-deoxychorismate + L-glutamate  (cytoplasm)
   Genes: 992036.3.1403_21.peg or 992036.3.390_22.peg

2. 4-aminobenzoate synthase, EC 4.1.3.38
   4-amino-4-deoxychorismate -> 4-Aminobenzoate + H+ + Pyruvate  (cytoplasm)
   Genes: 992036.3.390_22.peg

3. dihydropteroate synthase, EC 2.5.1.15
   2-Amino-4-hydroxy-6-hydroxymethyl-7,8-dihydropteridine + 4-Aminobenzoate -> Dihydropteroate + H2O  (cytoplasm)
   Genes: WP_000636052.1 or AYS14_RS06405 or WP_000570913.1

4. dihydrofolate synthase, EC 6.3.2.12
   ATP + Dihydropteroate + L-glutamate -> ADP + 7,8-Dihydrofolate + H+ + phosphate  (cytoplasm)
   Genes: 992036.3.36_11_19.peg

5. dihydrofolate reductase, EC 1.5.1.3
   7,8-Dihydrofolate + NADP+ <-> Folate + NADPH  (cytoplasm)
   Genes: AYS14_RS06405

6. Dihydrofolate Reductase, EC 1.5.1.3
   7,8-Dihydrofolate + H+ + NADPH <-> NADP+ + 5,6,7,8-Tetrahydrofolate  (cytoplasm)
   Genes: 992036.3.1349_13.peg

7. 5-Formyltetrahydrofolate:L-glutamate N-formiminotransferase
   5-formyltetrahydrofolate(2-) + L-glutamate <-> H+ + N-Formyl-L-glutamate + 5,6,7,8-Tetrahydrofolate  (cytoplasm)
   Genes: WP_001223435.1 or AYS14_RS05925

8. TetrahydrofolateL-glutamate gamma-ligase (ADP-forming), EC 6.3.2.17
   ATP + L-glutamate + 5,6,7,8-Tetrahydrofolate -> ADP + H+ + phosphate + Tetrahydrofolyl-[Glu](2)  (cytoplasm)
   Genes: 992036.3.36_11_19.peg

9. Glutamate formiminotransferase (EC 2.1.2.5) @ Glutamate formyltransferase
   5-Formiminotetrahydrofolate + L-glutamate <-> N-Formimidoyl-L-glutamate + H+ + 5,6,7,8-Tetrahydrofolate  (cytoplasm)
   Genes: AYS14_RS05925 or WP_001223435.1

10. dihydropteroate synthase, EC 2.5.1.15
   2-Amino-4-hydroxy-6-hydroxymethyl-7,8-dihydropteridine diphosphate + 4-Aminobenzoate -> Dihydropteroate + Diphosphate  (cytoplasm)
   Genes: 992036.3.1349_13.peg

11. Folylpolyglutamate Synthetase (10Fthf), EC 6.3.2.17
   10-Formyltetrahydrofolate + ATP + 4 L-glutamate -> 10-formyltetrahydrofolate-[Glu](5) + ADP + 3 H2O + H+ + phosphate  (cytoplasm)
   Genes: AYS14_RS00170 and AYS14_RS00170

12. Meso-diaminopimelate D-dehydrogenase, EC 1.4.1.16
   meso-2,6-Diaminoheptanedioate + H2O + NADP+ <-> H+ + L-2-Amino-6-oxopimelate + NADPH + Ammonium  (cytoplasm)
   Genes: 992036.3.387.peg

13. Dihydroneopterin triphosphate pyrophosphatase, EC 3.6.1.-
   7,8-dihydroneopterin 3-triphosphate(4-) + H2O -> Dihydroneopterin monophosphate + H+ + Diphosphate  (cytoplasm)

14. Dihydroneopterin monophosphate dephosphorylase, EC 3.6.1.-
   Dihydroneopterin monophosphate + H2O -> Dihydroneopterin + phosphate  (cytoplasm)

15. dihydroneopterin aldolase, EC 4.1.2.25
   Dihydroneopterin -> 2-Amino-4-hydroxy-6-hydroxymethyl-7,8-dihydropteridine + glycolaldehyde  (cytoplasm)
   Genes: 992036.3.1538_7.peg or 992036.3.899_7.peg

16. 2-amino-4-hydroxy-6-hydroxymethyldihydropteridine diphosphokinase, EC 2.7.6.3
   2-Amino-4-hydroxy-6-hydroxymethyl-7,8-dihydropteridine + ATP -> 2-Amino-4-hydroxy-6-hydroxymethyl-7,8-dihydropteridine diphosphate + AMP + H+  (cytoplasm)
   Genes: 992036.3.506.peg

17. 5-Formethyltetrahydrofolate Cyclo-Ligase, EC 6.3.3.2
   5-formyltetrahydrofolate(2-) + ATP -> ADP + 5,10-Methenyltetrahydrofolate + phosphate  (cytoplasm)
   Genes: WP_000816545.1 or AYS14_RS03990

18. Methenyltetrahydrofolate Cyclohydrolase, EC 3.5.4.9
   H2O + 5,10-Methenyltetrahydrofolate <-> 10-Formyltetrahydrofolate + H+  (cytoplasm)
   Genes: AYS14_RS03070 and AYS14_RS03070

19. formyltetrahydrofolate deformylase, EC 3.5.1.10
   10-Formyltetrahydrofolate + H2O -> Formate + H+ + 5,6,7,8-Tetrahydrofolate  (cytoplasm)
   Genes: AYS14_RS07805 or WP_000889109.1

20. Methylenetetrahydrofolate Dehydrogenase (NADP), EC 1.5.1.5
   5,10-Methylenetetrahydrofolate + NADP+ <-> 5,10-Methenyltetrahydrofolate + NADPH  (cytoplasm)
   Genes: AYS14_RS03070 and AYS14_RS03070

21. GTP 7, 8-8, 9-Dihydrolase, EC 3.5.4.16
   GTP + H2O -> Formamidopyrimidine nucleoside triphosphate  (cytoplasm)
   Genes: AYS14_RS04815

22. Formamidopyrimidine Nucleoside Triphosphate 7, 8-8, 9-Dihydrolase, EC 3.5.4.16
   Formamidopyrimidine nucleoside triphosphate + H2O -> 2,5-Diaminopyrimidine nucleoside triphosphate + Formate + H+  (cytoplasm)
   Genes: AYS14_RS04815

23. GTP 7, 8-8, 9-Dihydrolase, EC 3.5.4.16
   2,5-Diaminopyrimidine nucleoside triphosphate -> 2,5-Diamino-6-(5-triphosphoryl-3,4-trihydroxy-2-oxopentyl)- amino-4-oxopyrimidine  (cytoplasm)
   Genes: AYS14_RS04815

24. 2-Amino-4-Hydroxy-6- (Erythro-1, 2, 3-Trihydroxypropyl) Dihydropteridine Triphosphate 7, 8-8, 9-Dihydrolase, EC 3.5.4.16
   7,8-dihydroneopterin 3-triphosphate(4-) + H2O -> 2,5-Diamino-6-(5-triphosphoryl-3,4-trihydroxy-2-oxopentyl)- amino-4-oxopyrimidine  (cytoplasm)
   Genes: AYS14_RS04815

25. 5-Methyltetrahydrofolate:NAD+ Oxidoreductase / Ec:1.5.1.20
   5-Methyltetrahydrofolate + NAD+ <-> 2 H+ + 5,10-Methylenetetrahydrofolate + NADH  (cytoplasm)